One subsystem of EMBL GEMs Prevotella multisaccharivorax DSM 17128, a genome-scale metabolic model of Prevotella multisaccharivorax DSM 17128: 20 reactions and 6 genes.
The model file names no subsystems; reactions are grouped by the subsystem or pathway that their identifiers have in BiGG, VMH, KEGG or MetaCyc, so a group may be only a fragment of its pathway.

- Calcium [cytosol] + Sodium [periplasm] <=> Sodium [cytosol] + Calcium [periplasm]. Calcium / sodium antiporter (1:1), encoded by WP_040558784.1.
- Cadmium [periplasm] => Cadmium [cytosol]. Cadmium (+2) transport in via permease (no H+), no gene assigned.
- H+ [cytosol] + 2 Chloride [periplasm] => 2 Chloride [cytosol] + H+ [periplasm]. Chloride transport out via proton antiport (2:1) (periplasm), encoded by WP_007574077.1.
- Co2+ [periplasm] => Co2+ [cytosol]. Cobalt transport in via permease (no H+), no gene assigned.
- Cu2+ [periplasm] => Cu2+ [cytosol]. Copper transport in via permease (no H+), no gene assigned.
- ATP [cytosol] + H2O [cytosol] + Fe2+ [periplasm] => ADP [cytosol] + Fe2+ [cytosol] + H+ [cytosol] + Phosphate [cytosol]. Iron (II) transport via ABC system (periplasm), encoded by WP_007573501.1.
- ATP [cytosol] + H2O [cytosol] + Fe-enterobactin [periplasm] => ADP [cytosol] + Fe-enterobactin [cytosol] + H+ [cytosol] + Phosphate [cytosol]. Fe-enterobactin transport via ABC system (periplasm) (EC 3.6.3.34), no gene assigned.
- FADH2 + 2 Fe-enterobactin => 2 Enterochelin + FAD + 2 Fe2+ + 2 H+ in the cytosol. Fe-enterobactin reduction (Fe(III)-unloading), no gene assigned.
- Enterochelin [periplasm] + H+ [periplasm] => H+ [cytosol] + Enterochelin [extracellular space]. Enterochelin transport (secretion periplasm), no gene assigned.
- H+ [periplasm] + Potassium [periplasm] => H+ [cytosol] + Potassium [cytosol]. Potassium transport in via proton symport (periplasm), encoded by WP_007573573.1.
- Sodium [cytosol] + H+ [periplasm] => H+ [cytosol] + Sodium [periplasm]. Sodium transport out via proton antiport (cytoplasm to periplasm), encoded by WP_007573531.1.
- Ammonium [periplasm] <=> Ammonium [cytosol]. Ammonia reversible transport (periplasm), spontaneous (no gene).
- Nickel [cytosol] + H+ [periplasm] => H+ [cytosol] + Nickel [periplasm]. Nickle (Ni+2) transport out via proton antiport (periplasm), no gene assigned.
- ATP [cytosol] + H2O [cytosol] + Phosphate [periplasm] => ADP [cytosol] + H+ [cytosol] + 2 Phosphate [cytosol]. Phosphate transport via ABC system (uptake, periplasm) (EC 3.6.3.27), no gene assigned.
- ATP [cytosol] + H2O [cytosol] + Salmochelin-S4-Fe-III [periplasm] => ADP [cytosol] + H+ [cytosol] + Phosphate [cytosol] + Salmochelin-S4-Fe-III [cytosol]. Salmochelin S4 Fe III transport via ABC system periplasm, no gene assigned.
- FADH2 + 2 Salmochelin-S4-Fe-III => FAD + 2 Fe2+ + 2 H+ + 2 Salmochelin-S4 in the cytosol. Salmochelin S4 Fe III reduction Fe III unloading, no gene assigned.
- H+ [periplasm] + Salmochelin-S4 [periplasm] => H+ [cytosol] + Salmochelin-S4 [extracellular space]. Salmochelin S4 transport secretion periplasm, no gene assigned.
- H+ [periplasm] + Sulfate [periplasm] => H+ [cytosol] + Sulfate [cytosol]. Sulfate transport in via proton symport (periplasm to cytoplasm), no gene assigned.
- ATP [cytosol] + H2O [cytosol] + Zinc [cytosol] => ADP [cytosol] + H+ [cytosol] + Phosphate [cytosol] + Zinc [periplasm]. Zinc (Zn+2) ABC transporter, efflux (periplasm) (EC 3.6.3.5), encoded by WP_007573417.1.
- Zinc [periplasm] => Zinc [cytosol]. Zinc transport in via permease (no H+), no gene assigned.

Genes: WP_040558784.1, WP_007574077.1, WP_007573501.1, WP_007573573.1, WP_007573531.1, WP_007573417.1

Subsystem: Inorganic Ion Transport and Metabolism